Primary bile acid biosynthesis in Dysgonomonas gadei ATCC BAA-286
Subsystem of 742766.3 (emmamglass/ProbioticsAndWomensHealth), a genome-scale metabolic model of Dysgonomonas gadei ATCC BAA-286. It holds 4 reactions and 2 genes.
The model file names no subsystems; reactions are grouped by the subsystem or pathway that their identifiers have in BiGG, VMH, KEGG or MetaCyc, so a group may be only a fragment of its pathway.
Gene identifiers with a prefix, such as parc:CI960_12015, appear to be sequence matches in KEGG and can belong to other species.

1. Glycochenodeoxycholate amidohydrolase, EC 3.5.1.24
   Glycochenodeoxycholate + H2O <=> Chenodiol + Glycine  (cytosol)
   Genes: parc:CI960_12015 or adp:NCTC12871_00060

2. Glycocholate amidohydrolase, EC 3.5.1.24
   Glycocholate + H2O <=> Cholate + Glycine  (cytosol)
   Genes: parc:CI960_12015 or adp:NCTC12871_00060

3. Taurocholate amidohydrolase, EC 3.5.1.24
   Taurocholate + H2O <=> Taurine + Cholate  (cytosol)
   Genes: parc:CI960_12015 or adp:NCTC12871_00060

4. chenodeoxycholoyltaurine amidohydrolase, EC 3.5.1.24, 3.5.1.74
   Taurochenodeoxycholate + H2O <=> Taurine + Chenodiol  (cytosol)
   Genes: parc:CI960_12015 or adp:NCTC12871_00060